Phenylalanine metabolism in Brucella canis HSK A52141
Subsystem of Path2Models BMID000000141122, a genome-scale metabolic model of Brucella canis HSK A52141. It holds 17 reactions and 32 genes.
The model assigns no subsystems; reactions are grouped by the KEGG pathway of their KEGG reaction, so a group may be only a fragment of its pathway. Arrows are two-way because the pipeline did not curate directions.

1. L-Phenylalanine:2-oxoglutarate aminotransferase (MNXR32168_i), EC 2.6.1.1, 2.6.1.24, 2.6.1.42, 2.6.1.5, 2.6.1.57, 2.6.1.58, 2.6.1.60, 2.6.1.7, 2.6.1.9
   2-oxoglutarate + L-phenylalanine <=> keto-phenylpyruvate + L-glutamate  (intracellular)
   Genes: BCA52141_I0697 or BCA52141_I2025 or BCA52141_I2793 or MetaCyc_GJV1_1754_MONOMER

2. D-Phenylalanine:2-oxoglutarate aminotransferase (MNXR14849_i), EC 2.6.1.21
   2-oxoglutarate + D-phenylalanine zwitterion <=> keto-phenylpyruvate + D-glutamate  (intracellular)
   Genes: BCA52141_II1692

3. D-phenylalanine:acceptor oxidoreductase (deaminating) (MNXR59246_i), EC 1.4.99.1
   H2O + D-phenylalanine zwitterion + an oxidized electron acceptor <=> NH4(+) + keto-phenylpyruvate + AH2  (intracellular)
   Genes: BCA52141_I2332 or BCA52141_II0283 or BCA52141_II1713

4. 2-phenylacetamide amidohydrolase (MNXR706_i), EC 3.5.1.4
   H(+) + H2O + 2-phenylacetamide <=> H(+) + NH4(+) + phenylacetate  (intracellular)
   Genes: BCA52141_II1082 or BCA52141_II1416

5. L-phenylalanine:NAD+ oxidoreductase (deaminating) (MNXR7121_i), EC 1.4.1.20, 1.4.1.9
   H2O + NAD(+) + L-phenylalanine <=> H(+) + NADH(2-) + NH4(+) + keto-phenylpyruvate  (intracellular)
   Genes: BCA52141_I0697 or BCA52141_I2025 or BCA52141_I2793

6. (S)-3-hydroxyacyl-CoA:NAD+ oxidoreductase (MNXR60328_i), EC 1.1.1.157, 1.1.1.35
   H(+) + NADH(2-) + 3-oxoadipyl-CoA(5-) <=> 3-hydroxyadipyl-CoA + NAD(+)  (intracellular)
   Genes: BCA52141_I2060 or BCA52141_II0886 or BCA52141_II1443 or BCA52141_II0074 or MetaCyc_GJV1_2230_MONOMER or MetaCyc_GJV1_2746_MONOMER or MetaCyc_GJV1_3098_MONOMER or MetaCyc_GJV1_1283_MONOMER or MetaCyc_GJV1_1289_MONOMER

7. (3S)-3-hydroxyacyl-CoA hydro-lyase (MNXR60329_i), EC 4.2.1.17
   H2O + 2,3-didehydroadipoyl-CoA <=> 3-hydroxyadipyl-CoA  (intracellular)
   Genes: BCA52141_I1702 or BCA52141_II0074

8. Phenylethylalcohol:NAD+ oxidoreductase (MNXR15084_i), EC 1.1.1.1, 1.1.1.90
   H(+) + NADH(2-) + phenylacetaldehyde <=> 2-phenylethanol + NAD(+)  (intracellular)
   Genes: MetaCyc_GJV1_2580_MONOMER

9. acetaldehyde:NAD+ oxidoreductase (CoA-acetylating) (MNXR353_i), EC 1.2.1.10
   H(+) + NADH(2-) + acetyl-CoA(4-) <=> CoA + acetaldehyde + NAD(+)  (intracellular)
   Genes: MetaCyc_GJV1_3004_MONOMER or MetaCyc_GJV1_3021_MONOMER or MetaCyc_GJV1_3109_MONOMER or MetaCyc_GJV1_3127_MONOMER or MetaCyc_GJV1_3168_MONOMER or MetaCyc_GJV1_858_MONOMER or MetaCyc_GJV1_864_MONOMER or MetaCyc_GJV1_1209_MONOMER

10. L-Phenylalanine:oxygen oxidoreductase (deaminating) (MNXR10200_i), EC 1.4.3.2
   H2O + dioxygen + L-phenylalanine <=> NH4(+) + keto-phenylpyruvate + hydrogen peroxide  (intracellular)
   Genes: BCA52141_I0697 or BCA52141_I2025 or BCA52141_I2793

11. L-phenylalanine:pyruvate aminotransferase (MNXR8072_i), EC 2.6.1.58
   pyruvate + L-phenylalanine <=> keto-phenylpyruvate + L-alanine zwitterion  (intracellular)
   Genes: BCA52141_I0697 or BCA52141_I2025 or BCA52141_I2793

12. Phenylacetate:CoA ligase (MNXR4073_i), EC 6.2.1.-, 6.2.1.30
   diphosphate(3-) + AMP + phenylacetyl-CoA(4-) <=> CoA + ATP + phenylacetate  (intracellular)

13. N-Benzoylglycine amidohydrolase (MNXR3787_i), EC 3.5.1.32
   benzoate + glycine <=> N-benzoylglycine + H2O  (intracellular)
   Genes: BCA52141_I1951

14. 2-oxepin-2(3H)-ylideneacetyl-CoA hydrolyase (MNXR61239_i), EC 3.7.1.16
   H2O + oxepin-CoA <=> 3-oxo-5,6-dehydrosuberyl-CoA semialdehyde  (intracellular)
   Genes: MetaCyc_GJV1_1209_MONOMER

15. 3-oxo-5,6-dehydrosuberyl-CoA semialdehyde:NADP+ oxidoreductase (MNXR61234_i), EC 1.17.1.7
   H2O + 3-oxo-5,6-dehydrosuberyl-CoA semialdehyde + NADP(+) <=> 2 H(+) + 3-oxo-5,6-dehydrosuberyl-CoA + NADPH  (intracellular)
   Genes: MetaCyc_GJV1_1209_MONOMER

16. 2-(1,2-epoxy-1,2-dihydrophenyl)acetyl-CoA isomerase (MNXR19039_i), EC 5.3.3.18
   oxepin-CoA <=> 2-(1,2-epoxy-1,2-dihydrophenyl)acetyl-CoA  (intracellular)
   Genes: MetaCyc_GJV1_3097_MONOMER

17. phenylacetyl-CoA:oxygen oxidoreductase (1,2-epoxidizing) (MNXR19040_i), EC 1.14.13.149
   H2O + 2-(1,2-epoxy-1,2-dihydrophenyl)acetyl-CoA + NADP(+) <=> H(+) + dioxygen + phenylacetyl-CoA(4-) + NADPH  (intracellular)
   Genes: MetaCyc_GJV1_1787_MONOMER

Genes: BCA52141_I0697, BCA52141_I2025, BCA52141_I2793, MetaCyc_GJV1_1754_MONOMER, BCA52141_II1692, BCA52141_I2332, BCA52141_II0283, BCA52141_II1713, BCA52141_II1082, BCA52141_II1416, BCA52141_I1951, BCA52141_I1702, BCA52141_II0074, BCA52141_I2060, BCA52141_II0886, BCA52141_II1443, MetaCyc_GJV1_2230_MONOMER, MetaCyc_GJV1_2746_MONOMER, MetaCyc_GJV1_3098_MONOMER, MetaCyc_GJV1_1283_MONOMER, MetaCyc_GJV1_1289_MONOMER, MetaCyc_GJV1_2580_MONOMER, MetaCyc_GJV1_3004_MONOMER, MetaCyc_GJV1_3021_MONOMER, MetaCyc_GJV1_3109_MONOMER, MetaCyc_GJV1_3127_MONOMER, MetaCyc_GJV1_3168_MONOMER, MetaCyc_GJV1_858_MONOMER, MetaCyc_GJV1_864_MONOMER, MetaCyc_GJV1_1209_MONOMER, MetaCyc_GJV1_3097_MONOMER, MetaCyc_GJV1_1787_MONOMER